Path2Models BMID000000141712: Alanine, aspartate and glutamate metabolism
Organism: Enterococcus faecium (strain Aus0004)
22 reactions and 17 genes.
The model assigns no subsystems; reactions are grouped by the KEGG pathway of their KEGG reaction, so a group may be only a fragment of its pathway. Arrows are two-way because the pipeline did not curate directions.

1. 5-phosphoribosylamine:diphosphate phospho-alpha-D-ribosyltransferase (glutamate-amidating) (MNXR55597_i), EC 2.4.2.14
   H2O + L-glutamine zwitterion + 5-phosphoribosyl diphosphate <-> diphosphate(3-) + 5-phosphonato-D-ribosylaminium(1-) + L-glutamate  (intracellular)
   Genes: EFAU004_01108

2. hydrogen-carbonate:L-glutamine amido-ligase (ADP-forming, carbamate-phosphorylating) (MNXR33037_i), EC 6.3.5.5
   H2O + 2 ATP + L-glutamine zwitterion + bicarbonate <-> 2 H(+) + carbamoyl phosphate(2-) + 2 ADP + L-glutamate + phosphate  (intracellular)
   Genes: EFAU004_00966 or EFAU004_00967

3. carbamoyl-phosphate:L-aspartate carbamoyltransferase (MNXR856_i), EC 2.1.3.2
   H(+) + N-carbamoyl-L-aspartate(2-) + phosphate <-> carbamoyl phosphate(2-) + L-aspartate(1-)  (intracellular)
   Genes: EFAU004_00969

4. IMP:L-aspartate ligase (GDP-forming) (MNXR54990_i), EC 6.3.4.4
   H(+) + IMP(2-) + L-aspartate(1-) + GTP <-> 2 H(+) + GDP(2-) + N(6)-(1,2-dicarboxylatoethyl)-AMP(4-) + phosphate  (intracellular)
   Genes: EFAU004_00018

5. N6-(1,2-dicarboxyethyl)AMP AMP-lyase (fumarate-forming) (MNXR514_i), EC 4.3.2.2
   AMP + fumarate(2-) <-> N(6)-(1,2-dicarboxylatoethyl)-AMP(4-)  (intracellular)
   Genes: EFAU004_01115

6. L-aspartate:L-glutamine amido-ligase (AMP-forming) (MNXR33036_i), EC 6.3.5.4
   H2O + ATP + L-glutamine zwitterion + L-aspartate(1-) <-> H(+) + diphosphate(3-) + AMP + L-asparagine zwitterion + L-glutamate  (intracellular)
   Genes: EFAU004_01761 or EFAU004_02211

7. L-Asparagine amidohydrolase (MNXR842_i), EC 3.5.1.1, 3.5.1.38, 3.5.5.4
   NH4(+) + L-aspartate(1-) <-> L-asparagine zwitterion + H2O  (intracellular)
   Genes: EFAU004_02211 or EFAU004_01761

8. L-aspartate:ammonia ligase (AMP-forming) (MNXR844_i), EC 6.3.1.1, 6.3.5.4
   H(+) + diphosphate(3-) + AMP + L-asparagine zwitterion <-> NH4(+) + ATP + L-aspartate(1-)  (intracellular)
   Genes: EFAU004_01761 or EFAU004_02211

9. aspartate racemase (MNXR6487_i), EC 5.1.1.13
   D-aspartate(1-) <-> L-aspartate(1-)  (intracellular)
   Genes: EFAU004_01689

10. L-alanine:oxaloacetate aminotransferase (MNXR14595_i), EC 2.6.1.12
   pyruvate + L-aspartate(1-) <-> L-alanine zwitterion + oxaloacetate  (intracellular)
   Genes: EFAU004_01141

11. L-Alanine:2-oxoglutarate aminotransferase (MNXR32635_i), EC 2.6.1.2
   pyruvate + L-glutamate <-> 2-oxoglutarate + L-alanine zwitterion  (intracellular)
   Genes: EFAU004_01141

12. L-Glutamate:NADP+ oxidoreductase (deaminating) (MNXR33333_i), EC 1.4.1.13, 1.4.1.2, 1.4.1.3, 1.4.1.4
   H2O + NADP(+) + L-glutamate <-> H(+) + NH4(+) + 2-oxoglutarate + NADPH  (intracellular)
   Genes: EFAU004_01784

13. L-glutamate:NAD+ oxidoreductase (deaminating) (MNXR32818_i), EC 1.4.1.2, 1.4.1.3, 1.4.1.4
   H2O + NAD(+) + L-glutamate <-> H(+) + NADH(2-) + NH4(+) + 2-oxoglutarate  (intracellular)
   Genes: EFAU004_01784

14. L-glutamate:NAD+ oxidoreductase (transaminating) (MNXR31608_i), EC 1.4.1.14
   H(+) + NADH(2-) + 2-oxoglutarate + L-glutamine zwitterion <-> NAD(+) + 2 L-glutamate  (intracellular)
   Genes: EFAU004_01784 or EFAU004_01761

15. L-Glutamate:ammonia ligase (ADP-forming) (MNXR32767_i), EC 6.3.1.2
   H(+) + L-glutamine zwitterion + ADP + phosphate <-> NH4(+) + ATP + L-glutamate  (intracellular)
   Genes: EFAU004_00692 or EFAU004_00858

16. L-Glutamine amidohydrolase (MNXR32746_i), EC 1.4.1.13, 1.4.7.1, 3.5.1.2, 3.5.1.38, 4.3.3.6, 6.3.5.4, 6.3.5.5
   H2O + L-glutamine zwitterion <-> NH4(+) + L-glutamate  (intracellular)
   Genes: EFAU004_00858 or EFAU004_00692

17. L-glutamine:D-fructose-6-phosphate isomerase (deaminating) (MNXR37162_i), EC 2.6.1.16
   L-glutamine zwitterion + beta-D-fructofuranose 6-phosphate(2-) <-> 2-ammonio-2-deoxy-D-glucopyranose 6-phosphate(1-) + L-glutamate  (intracellular)
   Genes: EFAU004_01671 or EFAU004_00195 or EFAU004_02444

18. L-Glutamate:NADP+ oxidoreductase (transaminating) (MNXR31609_i), EC 1.4.1.13
   H(+) + 2-oxoglutarate + L-glutamine zwitterion + NADPH <-> NADP(+) + 2 L-glutamate  (intracellular)
   Genes: EFAU004_01784 or EFAU004_01761

19. L-Aspartate:2-oxoglutarate aminotransferase (MNXR32641_i), EC 2.6.1.1
   oxaloacetate + L-glutamate <-> 2-oxoglutarate + L-aspartate(1-)  (intracellular)
   Genes: EFAU004_01141

20. L-Alanine:NAD+ oxidoreductase (deaminating) (MNXR621_i), EC 1.4.1.1
   H2O + L-alanine zwitterion + NAD(+) <-> H(+) + NADH(2-) + NH4(+) + pyruvate  (intracellular)
   Genes: EFAU004_01141

21. Carbon-dioxide:ammonia ligase (ADP-forming,carbamate-phosphorylating) (MNXR6370_i), EC 6.3.4.16
   3 H(+) + carbamoyl phosphate(2-) + 2 ADP + phosphate <-> CO(2) + NH4(+) + H2O + 2 ATP  (intracellular)
   Genes: EFAU004_01734

22. L-Alanine:glyoxylate aminotransferase (MNXR574_i), EC 2.6.1.44
   pyruvate + glycine <-> L-alanine zwitterion + glyoxylate  (intracellular)
   Genes: EFAU004_01141